Biosynthesis of 12-, 14- and 16-membered macrolides in Mycobacteroides franklinii
Subsystem of 948102.3 (emmamglass/ProbioticsAndWomensHealth), a genome-scale metabolic model of Mycobacteroides franklinii. It holds 12 reactions and 5 genes.
The model file names no subsystems; reactions are grouped by the subsystem or pathway that their identifiers have in BiGG, VMH, KEGG or MetaCyc, so a group may be only a fragment of its pathway.
Identifiers like aer:AERYTH_15890 are KEGG genes, often of other species, which seem to stand in for this genome's matching genes.

- YC-17 + NADPH + O2 + H+ => Neomethymycin + H2O + NADP in the cytosol. rxn04323 (EC 1.14.13.185), encoded by ag:AAC68886.
- NADPH + O2 + H+ + YC-17 => Methymycin + H2O + NADP in the cytosol. rxn04324, encoded by ag:AAC68886.
- Narbomycin + NADPH + O2 + H+ => Pikromycin + H2O + NADP in the cytosol. rxn04325, encoded by ag:AAC68886.
- Abomacetin + S-Adenosyl-homocysteine + H+ <=> Erythromycin C + S-Adenosyl-L-methionine in the cytosol. S-Adenosyl-L-Methionine:Erythromycin-C 3''-O-Methyltransferase (EC 2.1.1.254), encoded by aer:AERYTH_15890.
- Erythromycin B + S-Adenosyl-homocysteine + H+ <=> Erythromycin D + S-Adenosyl-L-methionine in the cytosol. S-Adenosyl-L-Methionine:Erythromycin-D 3''-O-Methyltransferase (EC 2.1.1.254), encoded by aer:AERYTH_15890.
- 6,8a-Seco-6,8a-deoxy-5-oxoavermectin ''2a'' aglycone + NADPH + O2 <=> 5-Oxoavermectin ''2a'' aglycone + H2O + NADP + H+ in the cytosol. rxn04326 (EC 1.14.-.-), encoded by sma:SAVERM_941.
- 6,8a-Seco-6,8a-deoxy-5-oxoavermectin ''1a'' aglycone + NADPH + O2 <=> 5-Oxoavermectin ''1a'' aglycone + H2O + NADP + H+ in the cytosol. rxn04328 (EC 1.14.-.-), encoded by sma:SAVERM_941.
- 6,8a-Seco-6,8a-deoxy-5-oxoavermectin ''2b'' aglycone + NADPH + O2 <=> 5-Oxoavermectin ''2b'' aglycone + H2O + NADP + H+ in the cytosol. rxn04329 (EC 1.14.-.-), encoded by sma:SAVERM_941.
- 6,8a-Seco-6,8a-deoxy-5-oxoavermectin ''1b'' aglycone + NADPH + O2 <=> 5-Oxoavermectin ''1b'' aglycone + H2O + NADP + H+ in the cytosol. rxn04331 (EC 1.14.-.-), encoded by sma:SAVERM_941.
- dTDP-6-deoxy-D-allose + 5-O-beta-D-Mycaminosyltylonolide <=> Demethyllactenocin + dTDP in the cytosol. rxn04312 (EC 2.4.1.317), encoded by ag:CAA06512.
- 5 NADPH + 11 H+ + Malonyl-CoA + 5 L-methylmalonyl-CoA => 10-Deoxymethynolide + 2 H2O + 5 NADP + 6 CoA + 6 CO2 in the cytosol. R06458, encoded by ag:AAC69330.
- 5 NADPH + 12 H+ + Malonyl-CoA + 6 L-methylmalonyl-CoA => Narbonolide + 2 H2O + 5 NADP + 7 CoA + 7 CO2 in the cytosol. R06459, encoded by ag:AAC69330.